Histidine metabolism in Rubrivivax gelatinosus IL144
Subsystem of KBase model GCF_000284255.1, a genome-scale metabolic model of Rubrivivax gelatinosus IL144. It holds 16 reactions and 20 genes.
The model file names no subsystems; reactions are grouped by the subsystem or pathway that their identifiers have in BiGG, VMH, KEGG or MetaCyc, so a group may be only a fragment of its pathway.

- 2-Oxoglutarate + L-histidinol-phosphate ⇌ L-Glutamate + imidazole acetol-phosphate in the cytosol. 5-Amino-2-oxopentanoate:2-oxoglutarate aminotransferase (EC 2.6.1.9), encoded by RGE_RS04215 and RGE_RS12435.
- H2O + N-Formyl-L-glutamate ⇌ L-Glutamate + Formate in the cytosol. N-Formyl-L-glutamate amidohydrolase (EC 3.5.1.68), encoded by RGE_RS18630.
- ATP + PRPP → PPi + H+ + Phosphoribosyl-ATP in the cytosol. 1-(5-phospho-D-ribosyl)-ATP:diphosphate phospho-alpha-D-ribosyl-transferase (EC 2.4.2.17), encoded by RGE_RS04205 or RGE_RS13355.
- H2O + Phosphoribosyl-ATP → PPi + 2 H+ + Phosphoribosyl-AMP in the cytosol. Phosphoribosyl-ATP pyrophosphohydrolase (EC 3.6.1.31), encoded by RGE_RS05070 and RGE_RS05075.
- H2O + Phosphoribosyl-AMP ⇌ phosphoribosylformiminoaicar-phosphate in the cytosol. 1-(5-phospho-D-ribosyl)-AMP 1,6-hydrolase (EC 3.5.4.19), encoded by RGE_RS05075 and RGE_RS05070.
- H+ + phosphoribosylformiminoaicar-phosphate ⇌ phosphoribulosylformimino-AICAR-phosphate in the cytosol. N-(5'-Phospho-D-ribosylformimino)-5-amino-1- (5''-phospho-D-ribosyl)-4-imidazolecarboxamide ketol-isomerase (EC 5.3.1.16), encoded by RGE_RS04230.
- L-Glutamine + phosphoribulosylformimino-AICAR-phosphate → L-Glutamate + 2 H+ + D-erythro-imidazol-glycerol-phosphate + AICAR in the cytosol. Imidazole-glycerol-3-phosphate synthase (EC 2.4.2.-, 4.1.3.-, 4.3.2.10), encoded by RGE_RS04235 and RGE_RS04225.
- D-erythro-imidazol-glycerol-phosphate → H2O + imidazole acetol-phosphate in the cytosol. D-erythro-1-(Imidazol-4-yl)glycerol 3-phosphate hydro-lyase (EC 4.2.1.19), encoded by RGE_RS04220.
- H2O + L-histidinol-phosphate → Phosphate + L-Histidinol in the cytosol. L-Histidinol-phosphate phosphohydrolase (EC 3.1.3.15), encoded by RGE_RS21285.
- NAD + L-Histidinol ⇌ NADH + H+ + L-Histidinal in the cytosol. L-Histidinol:NAD+ oxidoreductase (EC 1.1.1.23), encoded by RGE_RS04210.
- H2O + NAD + L-Histidinal → NADH + 2 H+ + L-Histidine in the cytosol. L-Histidinal:NAD+ oxidoreductase (EC 1.1.1.23), encoded by RGE_RS04210.
- L-Histidine → NH3 + Urocanate in the cytosol. L-histidine ammonia-lyase (urocanate-forming) (EC 4.3.1.3), encoded by RGE_RS18605.
- H+ + 4-Imidazolone-5-propanoate ⇌ H2O + Urocanate in the cytosol. 4,5-Dihydro-4-oxo-5-imidazolepropanoate hydro-lyase (EC 4.2.1.49), encoded by RGE_RS18610.
- H2O + H+ + 4-Imidazolone-5-propanoate → N-Formimino-L-glutamate in the cytosol. 4-imidazolone-5-propanoate amidohydrolase (EC 3.5.2.7), encoded by RGE_RS18625.
- H2O + N-Formimino-L-glutamate ⇌ NH3 + N-Formyl-L-glutamate in the cytosol. N-Formimino-L-glutamate iminohydrolase (EC 3.5.3.13), encoded by RGE_RS18635.
- H2O + NAD + Imidazole acetaldehyde → NADH + 2 H+ + 4-Imidazoleacetate in the cytosol. Imidazole acetaldehyde:NAD+ oxidoreductase (EC 1.2.1.3), encoded by RGE_RS03570 and RGE_RS12800 and RGE_RS17380.

Genes: RGE_RS04215, RGE_RS12435, RGE_RS18605, RGE_RS18635, RGE_RS04205, RGE_RS13355, RGE_RS21285, RGE_RS04210, RGE_RS18630, RGE_RS05075, RGE_RS05070, RGE_RS04230, RGE_RS18625, RGE_RS04235, RGE_RS04225, RGE_RS03570, RGE_RS12800, RGE_RS17380, RGE_RS18610, RGE_RS04220